Isoquinoline alkaloid biosynthesis in Cyanobacterium aponinum (strain PCC 10605)
Subsystem of Path2Models BMID000000142832, a genome-scale metabolic model of Cyanobacterium aponinum (strain PCC 10605). It holds 3 reactions and 4 genes.
The model assigns no subsystems; reactions are grouped by the KEGG pathway of their KEGG reaction, so a group may be only a fragment of its pathway. Arrows are two-way because the pipeline did not curate directions.

reaction | equation | compartment | EC | gene rule | PMID
MNXR222_i: 4-(2-Aminoethyl)-1,2-benzenediol:oxygen oxidoreductase(deaminating)(flavin-containing) | H2O + dopamine + dioxygen <-> 3,4-dihydroxyphenylacetaldehyde + NH4(+) + hydrogen peroxide | intracellular | 1.4.3.21, 1.4.3.4, 1.4.3.6, 1.4.9.2 | Cyan10605_0379 or Cyan10605_1521 | -
MNXR14134_i: L-Tyrosine:oxygen oxidoreductase (deaminating) | H(+) + H2O + dioxygen + L-tyrosine zwitterion <-> H(+) + NH4(+) + 3-(4-hydroxyphenyl)pyruvate + hydrogen peroxide | intracellular | 1.4.3.2 | Cyan10605_0895 or Cyan10605_2267 | -
MNXR32524_i: L-tyrosine:2-oxoglutarate aminotransferase | 2-oxoglutarate + L-tyrosine zwitterion <-> 3-(4-hydroxyphenyl)pyruvate + L-glutamate | intracellular | 2.6.1.1, 2.6.1.5, 2.6.1.57, 2.6.1.9 | Cyan10605_2267 or Cyan10605_0895 | -